ROS detoxification in Escherichia coli O104 H4 str 11 03439
Subsystem of AGORA2 Escherichia coli O104 H4 str 11 03439, a genome-scale metabolic model of Escherichia coli O104 H4 str 11 03439, version 2.01. It holds 3 reactions and 9 genes.

1. Superoxide Dismutase (SPODM), EC 1.15.1.1
   2 proton + 2 superoxide → Hydrogen peroxide + O2  (cytosol)
   Genes: BAE62_RS06035 or (WP_000007283.1 or BAE62_RS16900) or BAE62_RS16850 or WP_001297064.1 or WP_001296937.1

2. hydrogen peroxide reductase (thioredoxin) (THIORDXi), EC 1.11.1.7
   Hydrogen peroxide + Reduced thioredoxin → 2 Water + Oxidized thioredoxin  (cytosol)
   Genes: BAE62_RS05335

3. Hydrogen-Peroxide:Hydrogen-Peroxide Oxidoreductase Ec:1.11.1.6 (r0010)
   2 Hydrogen peroxide → 2 Water + O2  (cytosol)
   Genes: (BAE62_RS06245 or BAE62_RS17570) or (BAE62_RS06245 or BAE62_RS17570)

Genes: BAE62_RS06035, WP_000007283.1, BAE62_RS16900, BAE62_RS16850, WP_001297064.1, WP_001296937.1, BAE62_RS05335, BAE62_RS06245, BAE62_RS17570